Valine, leucine and isoleucine degradation in Symbiobacterium thermophilum (strain T / IAM 14863)
Subsystem of Path2Models BMID000000140918, a genome-scale metabolic model of Symbiobacterium thermophilum (strain T / IAM 14863). It holds 27 reactions and 41 genes.
The model assigns no subsystems; reactions are grouped by the KEGG pathway of their KEGG reaction, so a group may be only a fragment of its pathway. Arrows are two-way because the pipeline did not curate directions.

1. Acetyl-CoA:acetyl-CoA C-acetyltransferase (MNXR341_i), EC 2.3.1.16, 2.3.1.9
   CoA + acetoacetyl-CoA(4-) ⇌ 2 acetyl-CoA(4-)  (intracellular)
   Genes: STH2913 or STH720 or STH725 or STH804
   KEGG R00238

2. acetyl-CoA:propanoyl-CoA 2-C-acetyltransferase (MNXR342_i), EC 2.3.1.16, 2.3.1.9
   CoA + 2-methylacetoacetyl-CoA(4-) ⇌ acetyl-CoA(4-) + propionyl-CoA(4-)  (intracellular)
   Genes: STH3011
   KEGG R00927

3. 3-Hydroxyisopentyl-CoA hydro-lyase (MNXR5605_i), EC 4.2.1.17
   H2O + 3-methylbut-2-enoyl-CoA ⇌ 3-hydroxyisovaleryl-CoA  (intracellular)
   Genes: STH212
   KEGG R04137

4. (2S,3S)-3-Hydroxy-2-methylbutanoyl-CoA hydro-liase (MNXR1873_i), EC 4.2.1.17
   H2O + 2-methylbut-2-enoyl-CoA ⇌ (2S,3S)-3-hydroxy-2-methylbutanoyl-CoA(4-)  (intracellular)
   Genes: STH212
   KEGG R04204

5. (R)-Methylmalonyl-CoA CoA-carbonylmutase (MNXR3604_i), EC 5.4.99.2
   succinyl-CoA(5-) ⇌ (R)-methylmalonyl-CoA(5-)  (intracellular)
   Genes: STH1186 or STH1187 or STH2465 or STH2466
   KEGG R00833

6. Methylmalonyl-CoA epimerase (MNXR3601_i), EC 5.1.99.1
   (R)-methylmalonyl-CoA(5-) ⇌ (S)-methylmalonyl-CoA(5-)  (intracellular)
   Genes: STH1188
   KEGG R02765

7. (S)-3-Hydroxyisobutyryl-CoA hydro-lyase (MNXR32870_i), EC 4.2.1.17
   H2O + methacrylyl-CoA ⇌ (S)-3-hydroxyisobutyryl-CoA  (intracellular)
   Genes: STH212
   KEGG R04224

8. R07601 (MNXR60445_i), EC 1.2.4.4
   2 H(+) + 4-methyl-2-oxopentanoate + Thiamine diphosphate ⇌ CO(2) + 3-Methyl-1-hydroxybutyl-TPP  (intracellular)
   Genes: STH2161 or STH2162 or STH583
   KEGG R07601

9. R07602 (MNXR60446_i), EC 1.2.4.4
   H(+) + [Dihydrolipoyllysine-residue (2-methylpropanoyl)transferase] S-(3-methylbutanoyl)dihydrolipoyllysine + Thiamine diphosphate ⇌ 3-Methyl-1-hydroxybutyl-TPP + Enzyme N6-(lipoyl)lysine  (intracellular)
   Genes: STH2161 or STH2162 or STH583
   KEGG R07602

10. enzyme N6-(dihydrolipoyl)lysine:NAD+ oxidoreductase (MNXR60456_i), EC 1.8.1.4
   H(+) + NADH(2-) + Enzyme N6-(lipoyl)lysine ⇌ dihydrolipoylprotein + NAD(+)  (intracellular)
   Genes: STH2163 or STH414 or STH1316 or STH1317 or STH221 or STH222 or STH223 or STH224 or STH2160 or STH2161 or STH2162 or STH583 or STH411 or STH412 or STH413 or STH3262 or STH3264
   KEGG R07618

11. (S)-2-methylbutanoyl-CoA:enzyme N6-(dihydrolipoyl)lysine S-(2-methylbutanoyl)transferase (MNXR59455_i), EC 2.3.1.168
   dihydrolipoylprotein + 2-methylbutanoyl-CoA ⇌ CoA + [Dihydrolipoyllysine-residue (2-methylpropanoyl)transferase] S-(2-methylbutanoyl)dihydrolipoyllysine  (intracellular)
   Genes: STH2160 or STH2161 or STH2162 or STH2163 or STH414 or STH583
   KEGG R03174

12. R07604 (MNXR60448_i), EC 1.2.4.4
   H(+) + [Dihydrolipoyllysine-residue (2-methylpropanoyl)transferase] S-(2-methylbutanoyl)dihydrolipoyllysine + Thiamine diphosphate ⇌ 2-Methyl-1-hydroxybutyl-TPP + Enzyme N6-(lipoyl)lysine  (intracellular)
   Genes: STH2161 or STH2162 or STH583 or STH2160 or STH2163 or STH414
   KEGG R07604

13. R07603 (MNXR60447_i), EC 1.2.4.4
   2 H(+) + (S)-3-methyl-2-oxovalerate + Thiamine diphosphate ⇌ CO(2) + 2-Methyl-1-hydroxybutyl-TPP  (intracellular)
   Genes: STH2161 or STH2162 or STH583 or STH2160 or STH2163 or STH414
   KEGG R07603

14. R07599 (MNXR60443_i), EC 1.2.4.4
   2 H(+) + 3-methyl-2-oxobutanoate + Thiamine diphosphate ⇌ CO(2) + 2-Methyl-1-hydroxypropyl-TPP  (intracellular)
   Genes: STH2161 or STH2162 or STH583
   KEGG R07599

15. R07600 (MNXR60444_i), EC 1.2.4.4
   H(+) + [Dihydrolipoyllysine-residue (2-methylpropanoyl)transferase] S-(2-methylpropanoyl)dihydrolipoyllysine + Thiamine diphosphate ⇌ 2-Methyl-1-hydroxypropyl-TPP + Enzyme N6-(lipoyl)lysine  (intracellular)
   Genes: STH2161 or STH2162 or STH583
   KEGG R07600

16. 3-methyl-2-oxobutanoate:ferredoxin oxidoreductase (decarboxylating;CoA-2-methylpropanoylating) (MNXR57134_i), EC 1.2.7.7
   H(+) + CO(2) + reduced ferredoxin + isobutyryl-CoA ⇌ CoA + oxidized ferredoxin + 3-methyl-2-oxobutanoate  (intracellular)
   Genes: MetaCyc_GJMM_238_MONOMER
   KEGG R07160

17. L-Valine:2-oxoglutarate aminotransferase (MNXR32586_i), EC 2.6.1.42, 2.6.1.6
   3-methyl-2-oxobutanoate + L-glutamate ⇌ L-valine zwitterion + 2-oxoglutarate  (intracellular)
   Genes: STH2686 or STH1827 or STH1830 or MetaCyc_GJMM_2770_MONOMER
   KEGG R01214

18. L-Isoleucine:2-oxoglutarate aminotransferase (MNXR31743_i), EC 2.6.1.42, 2.6.1.67
   2-oxoglutarate + L-isoleucine zwitterion ⇌ (S)-3-methyl-2-oxovalerate + L-glutamate  (intracellular)
   Genes: STH2686 or STH1827 or STH1830 or MetaCyc_GJMM_2770_MONOMER
   KEGG R02199

19. L-Isoleucine:oxygen oxidoreductase (deaminating) (MNXR5949_i), EC 1.4.3.2
   H2O + L-isoleucine zwitterion + dioxygen ⇌ NH4(+) + hydrogen peroxide + (S)-3-methyl-2-oxovalerate  (intracellular)
   Genes: STH2686
   KEGG R02197

20. (3R)-beta-leucine:NAD+ oxidoreductase(deaminating) (MNXR15507_i), EC 1.4.1.9
   H2O + (3R)-beta-leucine zwitterion + NAD(+) ⇌ H(+) + NADH(2-) + NH4(+) + 3-oxo-4-methylpentanoate  (intracellular)
   Genes: STH1827 or STH1830
   KEGG R03960

21. L-leucine:NAD+ oxidoreductase (deaminating) (MNXR5732_i), EC 1.4.1.9
   H(+) + NADH(2-) + NH4(+) + 4-methyl-2-oxopentanoate ⇌ L-leucine zwitterion + H2O + NAD(+)  (intracellular)
   Genes: STH1827 or STH1830 or STH2686 or MetaCyc_GJMM_1265_MONOMER or MetaCyc_GJMM_1897_MONOMER or MetaCyc_GJMM_1900_MONOMER or MetaCyc_GJMM_2904_MONOMER
   KEGG R01088

22. L-Leucine:2-oxoglutarate aminotransferase (MNXR31792_i), EC 2.6.1.42, 2.6.1.6, 2.6.1.67
   4-methyl-2-oxopentanoate + L-glutamate ⇌ L-leucine zwitterion + 2-oxoglutarate  (intracellular)
   Genes: STH2686 or STH1827 or STH1830 or MetaCyc_GJMM_2770_MONOMER
   KEGG R01090

23. L-3-amino-isobutanoate:2-oxoglutarate aminotransferase (MNXR30457_i), EC 2.6.1.22
   2-oxoglutarate + (S)-3-aminoisobutyric acid zwitterion ⇌ L-glutamate + (S)-methylmalonate semialdehyde  (intracellular)
   Genes: STH616 or MetaCyc_GJMM_660_MONOMER
   KEGG R04188

24. 3-Hydroxy-2-methylpropanoate:NAD+ oxidoreductase (MNXR2960_i), EC 1.1.1.31, 1.1.1.35
   3-hydroxy-2-isobutyrate + NAD(+) ⇌ H(+) + NADH(2-) + (S)-methylmalonate semialdehyde  (intracellular)
   Genes: STH938 or MetaCyc_GJMM_998_MONOMER
   KEGG R05066

25. L-Valine:NAD+ oxidoreductase(deaminating) (MNXR14818_i), EC 1.4.1.23, 1.4.1.9
   H(+) + NADH(2-) + NH4(+) + 3-methyl-2-oxobutanoate ⇌ L-valine zwitterion + H2O + NAD(+)  (intracellular)
   Genes: STH1827 or STH1830 or STH2686
   KEGG R01434

26. 2-methylpropanoyl-CoA:enzyme N6-(dihydrolipoyl)lysine S-(2-methylpropanoyl)transferase (MNXR15106_i), EC 2.3.1.168
   dihydrolipoylprotein + isobutyryl-CoA ⇌ CoA + [Dihydrolipoyllysine-residue (2-methylpropanoyl)transferase] S-(2-methylpropanoyl)dihydrolipoyllysine  (intracellular)
   Genes: STH2160
   KEGG R02662

27. 3-methylbutanoyl-CoA:enzyme N6-(dihydrolipoyl)lysine S-(3-methylbutanoyl)transferase (MNXR15557_i), EC 2.3.1.168
   dihydrolipoylprotein + isovaleryl-CoA ⇌ CoA + [Dihydrolipoyllysine-residue (2-methylpropanoyl)transferase] S-(3-methylbutanoyl)dihydrolipoyllysine  (intracellular)
   Genes: STH2160
   KEGG R04097